16bestgem Ectocarpus sp7: hydrogen sulfide biosynthesis II (mammalian)
Organism: Ectocarpus
5 reactions and 11 genes.

1. L-Homocysteine hydrogen-sulfide-lyase (deaminating) (HOMOCYSTEINE-DESULFHYDRASE-RXN)
   H2O + L-homocysteine => hydrogen sulfide + 2-oxobutanoate + ammonium  (cytosol)
   Genes: Ec_12_003100_1

2. L-Serine hydro-lyase (adding homocysteine) (RXN-19038)
   L-cysteine + H2O <=> L-serine + hydrogen sulfide  (cytosol)
   Genes: (Ec_16_002870_1) or (Ec_01_007630_1)

3. cystathionine gamma-lyase (LCYSDESULF-RXN)
   L-cysteine + H2O => pyruvate + hydrogen sulfide + ammonium  (cytosol)
   Genes: (Ec_21_001310_1) or (Ec_21_003740_1) or (Ec_05_006760_1) or (Ec_00_002820_1 and Ec_05_006760_1 and Ec_05_006760_2) or (Ec_08_000470_1 and Ec_04_004790_1 and Ec_08_000350_1) or (Ec_12_003100_1) or (Ec_00_002820_1 and Ec_05_006760_2)

4. RXN66-534
   2 L-cysteine => hydrogen sulfide + lanthionine  (cytosol)
   Genes: (Ec_16_002870_1) or (Ec_01_007630_1)

5. RXN66-562
   L-cysteine + L-homocysteine => L-cystathionine + hydrogen sulfide  (cytosol)
   Genes: (Ec_16_002870_1) or (Ec_01_007630_1)